One subsystem of Muricauda_eckloniae (AuReMe/HoloInteract), a genome-scale metabolic model of an organism or community that the file does not name: 6 reactions and 9 genes.
The model file names no subsystems; reactions are grouped by the subsystem or pathway that their identifiers have in BiGG, VMH, KEGG or MetaCyc, so a group may be only a fragment of its pathway.

1. RXN-22480
   UDP-N-acetyl-α-D-glucosamine + a (3R)-3-hydroxyacyl-[acyl-carrier protein] => UDP-3-O-[(3R)-3-hydroxyacyl]-N-acetyl-α-D-glucosamine + a soluble [acyl-carrier protein]  (cytosol)
   Genes: BSI__Clin_U_DA1__k141_145764_253

2. RXN-22481
   UDP-3-O-[(3R)-3-hydroxyacyl]-N-acetyl-α-D-glucosamine + H2O => UDP-3-O-[(3R)-3-hydroxyacyl]-α-D-glucosamine + acetate  (cytosol)
   Genes: BSI__Clin_U_DA1__k141_145764_254

3. RXN-22482
   a (3R)-3-hydroxyacyl-[acyl-carrier protein] + UDP-3-O-[(3R)-3-hydroxyacyl]-α-D-glucosamine => UDP-2-N,3-O-bis[(3R)-3-hydroxyacyl]-α-D-glucosamine + a soluble [acyl-carrier protein] + H+  (cytosol)
   Genes: (BSI__Clin_U_DA1__k141_145764_251) or (BSI__Clin_U_DA1__k141_145764_210) or (BSI__Clin_U_DA1__k141_145764_255)

4. RXN-22484
   a lipid X + UDP-2-N,3-O-bis[(3R)-3-hydroxyacyl]-α-D-glucosamine => a lipid A disaccharide + UDP + H+  (cytosol)
   Genes: (BSI__Clin_U_DA1__k141_60529_271) or (BSI__Clin_U_DA1__k141_60529_364)

5. RXN-22485
   a lipid A disaccharide + ATP => a lipid IVA + ADP + H+  (cytosol)
   Genes: BSI__Clin_U_DA1__k141_33122_24

6. RXN-22483
   UDP-2-N,3-O-bis[(3R)-3-hydroxyacyl]-α-D-glucosamine + H2O => a lipid X + UMP + 2 H+  (cytosol)
   Genes: BSI__Clin_U_DA1__k141_119494_158

Genes: BSI__Clin_U_DA1__k141_145764_253, BSI__Clin_U_DA1__k141_145764_254, BSI__Clin_U_DA1__k141_145764_251, BSI__Clin_U_DA1__k141_145764_210, BSI__Clin_U_DA1__k141_145764_255, BSI__Clin_U_DA1__k141_60529_271, BSI__Clin_U_DA1__k141_60529_364, BSI__Clin_U_DA1__k141_119494_158, BSI__Clin_U_DA1__k141_33122_24

Subsystem: lipid IVA biosynthesis (generic)